Glycerophospholipid metabolism in Saccharomyces cerevisiae S288C (part 3 of 3)
Subsystem of The Consensus Genome-Scale Metabolic Model of Yeast (hongzhonglu/digital_cell_course), a genome-scale metabolic model of Saccharomyces cerevisiae S288C. It holds 308 reactions and 16 genes.

- monolysocardiolipin (2-18:1, 3-16:0, 4-18:1) + phosphatidylcholine (1-16:1, 2-16:1) <-> cardiolipin (1-16:1, 2-18:1, 3-16:0, 4-18:1) + 1-acylglycerophosphocholine (16:1) in the mitochondrial membrane. MLCL (2-18:1, 3-16:0, 4-18:1):PC (1-16:1, 2-16:1) acyltransferase, mitochondrial membrane (EC 2.3.1.23), encoded by TAZ1 [YPR140W]. PMID 22345606.
- monolysocardiolipin (2-18:1, 3-16:0, 4-18:1) + phosphatidylcholine (1-18:0, 2-16:1) <-> cardiolipin (1-16:1, 2-18:1, 3-16:0, 4-18:1) + 1-acylglycerophosphocholine (18:0) in the mitochondrial membrane. MLCL (2-18:1, 3-16:0, 4-18:1):PC (1-18:0, 2-16:1) acyltransferase, mitochondrial membrane (EC 2.3.1.23), encoded by TAZ1 [YPR140W]. PMID 22345606.
- monolysocardiolipin (2-18:1, 3-18:1, 4-16:1) + phosphatidylcholine (1-18:0, 2-18:1) <-> 1-acylglycerophosphocholine (18:0) + cardiolipin (1-18:1, 2-18:1, 3-18:1, 4-16:1) in the mitochondrial membrane. MLCL (2-18:1, 3-18:1, 4-16:1):PC (1-18:0, 2-18:1) acyltransferase, mitochondrial membrane (EC 2.3.1.23), encoded by TAZ1 [YPR140W]. PMID 22345606.
- monolysocardiolipin (2-18:1, 3-16:0, 4-18:1) + phosphatidylcholine (1-18:0, 2-18:1) <-> 1-acylglycerophosphocholine (18:0) + cardiolipin (1-18:1, 2-18:1, 3-16:0, 4-18:1) in the mitochondrial membrane. MLCL (2-18:1, 3-16:0, 4-18:1):PC (1-18:0, 2-18:1) acyltransferase, mitochondrial membrane (EC 2.3.1.23), encoded by TAZ1 [YPR140W]. PMID 22345606.
- monolysocardiolipin (2-18:1, 3-16:1, 4-18:1) + phosphatidylcholine (1-18:0, 2-16:1) <-> cardiolipin (1-16:1, 2-18:1, 3-16:1, 4-18:1) + 1-acylglycerophosphocholine (18:0) in the mitochondrial membrane. MLCL (2-18:1, 3-16:1, 4-18:1):PC (1-18:0, 2-16:1) acyltransferase, mitochondrial membrane (EC 2.3.1.23), encoded by TAZ1 [YPR140W]. PMID 22345606.
- monolysocardiolipin (2-18:1, 3-16:1, 4-18:1) + phosphatidylcholine (1-16:0, 2-16:1) <-> cardiolipin (1-16:1, 2-18:1, 3-16:1, 4-18:1) + 1-acylglycerophosphocholine (16:0) in the mitochondrial membrane. MLCL (2-18:1, 3-16:1, 4-18:1):PC (1-16:0, 2-16:1) acyltransferase, mitochondrial membrane (EC 2.3.1.23), encoded by TAZ1 [YPR140W]. PMID 22345606.
- monolysocardiolipin (2-18:1, 3-16:1, 4-18:1) + phosphatidylcholine (1-16:1, 2-16:1) <-> cardiolipin (1-16:1, 2-18:1, 3-16:1, 4-18:1) + 1-acylglycerophosphocholine (16:1) in the mitochondrial membrane. MLCL (2-18:1, 3-16:1, 4-18:1):PC (1-16:1, 2-16:1) acyltransferase, mitochondrial membrane (EC 2.3.1.23), encoded by TAZ1 [YPR140W]. PMID 22345606.
- monolysocardiolipin (2-18:1, 3-16:1, 4-18:1) + phosphatidylcholine (1-18:1, 2-16:1) <-> cardiolipin (1-16:1, 2-18:1, 3-16:1, 4-18:1) + 1-acylglycerophosphocholine (18:1) in the mitochondrial membrane. MLCL (2-18:1, 3-16:1, 4-18:1):PC (1-18:1, 2-16:1) acyltransferase, mitochondrial membrane (EC 2.3.1.23), encoded by TAZ1 [YPR140W]. PMID 22345606.
- monolysocardiolipin (1-16:1, 2-18:1, 4-18:1) + phosphatidylcholine (1-16:0, 2-16:1) <-> cardiolipin (1-16:1, 2-18:1, 3-16:1, 4-18:1) + 1-acylglycerophosphocholine (16:0) in the mitochondrial membrane. MLCL (1-16:1, 2-18:1, 4-18:1):PC (1-16:0, 2-16:1) acyltransferase, mitochondrial membrane (EC 2.3.1.23), encoded by TAZ1 [YPR140W]. PMID 22345606.
- monolysocardiolipin (1-16:1, 2-18:1, 4-18:1) + phosphatidylcholine (1-16:1, 2-16:1) <-> cardiolipin (1-16:1, 2-18:1, 3-16:1, 4-18:1) + 1-acylglycerophosphocholine (16:1) in the mitochondrial membrane. MLCL (1-16:1, 2-18:1, 4-18:1):PC (1-16:1, 2-16:1) acyltransferase, mitochondrial membrane (EC 2.3.1.23), encoded by TAZ1 [YPR140W]. PMID 22345606.
- monolysocardiolipin (1-16:1, 2-18:1, 4-18:1) + phosphatidylcholine (1-18:0, 2-16:1) <-> cardiolipin (1-16:1, 2-18:1, 3-16:1, 4-18:1) + 1-acylglycerophosphocholine (18:0) in the mitochondrial membrane. MLCL (1-16:1, 2-18:1, 4-18:1):PC (1-18:0, 2-16:1) acyltransferase, mitochondrial membrane (EC 2.3.1.23), encoded by TAZ1 [YPR140W]. PMID 22345606.
- monolysocardiolipin (1-16:1, 2-18:1, 4-18:1) + phosphatidylcholine (1-18:1, 2-16:1) <-> cardiolipin (1-16:1, 2-18:1, 3-16:1, 4-18:1) + 1-acylglycerophosphocholine (18:1) in the mitochondrial membrane. MLCL (1-16:1, 2-18:1, 4-18:1):PC (1-18:1, 2-16:1) acyltransferase, mitochondrial membrane (EC 2.3.1.23), encoded by TAZ1 [YPR140W]. PMID 22345606.
- monolysocardiolipin (2-18:1, 3-16:0, 4-18:1) + phosphatidylcholine (1-18:1, 2-18:1) <-> 1-acylglycerophosphocholine (18:1) + cardiolipin (1-18:1, 2-18:1, 3-16:0, 4-18:1) in the mitochondrial membrane. MLCL (2-18:1, 3-16:0, 4-18:1):PC (1-18:1, 2-18:1) acyltransferase, mitochondrial membrane (EC 2.3.1.23), encoded by TAZ1 [YPR140W]. PMID 22345606.
- monolysocardiolipin (2-18:1, 3-16:1, 4-18:1) + phosphatidylcholine (1-18:1, 2-18:1) <-> 1-acylglycerophosphocholine (18:1) + cardiolipin (1-18:1, 2-18:1, 3-16:1, 4-18:1) in the mitochondrial membrane. MLCL (2-18:1, 3-16:1, 4-18:1):PC (1-18:1, 2-18:1) acyltransferase, mitochondrial membrane (EC 2.3.1.23), encoded by TAZ1 [YPR140W]. PMID 22345606.
- monolysocardiolipin (1-16:0, 2-16:1, 4-16:1) + phosphatidylcholine (1-18:1, 2-16:1) <-> cardiolipin (1-16:0, 2-16:1, 3-16:1, 4-16:1) + 1-acylglycerophosphocholine (18:1) in the mitochondrial membrane. MLCL (1-16:0, 2-16:1, 4-16:1):PC (1-18:1, 2-16:1) acyltransferase, mitochondrial membrane (EC 2.3.1.23), encoded by TAZ1 [YPR140W]. PMID 22345606.
- monolysocardiolipin (1-16:0, 2-16:1, 4-16:1) + phosphatidylcholine (1-16:0, 2-16:1) <-> cardiolipin (1-16:0, 2-16:1, 3-16:1, 4-16:1) + 1-acylglycerophosphocholine (16:0) in the mitochondrial membrane. MLCL (1-16:0, 2-16:1, 4-16:1):PC (1-16:0, 2-16:1) acyltransferase, mitochondrial membrane (EC 2.3.1.23), encoded by TAZ1 [YPR140W]. PMID 22345606.
- monolysocardiolipin (1-16:0, 2-16:1, 4-16:1) + phosphatidylcholine (1-16:1, 2-16:1) <-> cardiolipin (1-16:0, 2-16:1, 3-16:1, 4-16:1) + 1-acylglycerophosphocholine (16:1) in the mitochondrial membrane. MLCL (1-16:0, 2-16:1, 4-16:1):PC (1-16:1, 2-16:1) acyltransferase, mitochondrial membrane (EC 2.3.1.23), encoded by TAZ1 [YPR140W]. PMID 22345606.
- monolysocardiolipin (1-16:0, 2-16:1, 4-16:1) + phosphatidylcholine (1-18:0, 2-16:1) <-> cardiolipin (1-16:0, 2-16:1, 3-16:1, 4-16:1) + 1-acylglycerophosphocholine (18:0) in the mitochondrial membrane. MLCL (1-16:0, 2-16:1, 4-16:1):PC (1-18:0, 2-16:1) acyltransferase, mitochondrial membrane (EC 2.3.1.23), encoded by TAZ1 [YPR140W]. PMID 22345606.
- monolysocardiolipin (2-18:1, 3-16:1, 4-18:1) + phosphatidylcholine (1-18:0, 2-18:1) <-> 1-acylglycerophosphocholine (18:0) + cardiolipin (1-18:1, 2-18:1, 3-16:1, 4-18:1) in the mitochondrial membrane. MLCL (2-18:1, 3-16:1, 4-18:1):PC (1-18:0, 2-18:1) acyltransferase, mitochondrial membrane (EC 2.3.1.23), encoded by TAZ1 [YPR140W]. PMID 22345606.
- monolysocardiolipin (1-16:0, 2-16:1, 4-16:1) + phosphatidylcholine (1-18:0, 2-18:1) <-> cardiolipin (1-16:0, 2-16:1, 3-18:1, 4-16:1) + 1-acylglycerophosphocholine (18:0) in the mitochondrial membrane. MLCL (1-16:0, 2-16:1, 4-16:1):PC (1-18:0, 2-18:1) acyltransferase, mitochondrial membrane (EC 2.3.1.23), encoded by TAZ1 [YPR140W]. PMID 22345606.
- monolysocardiolipin (1-16:0, 2-16:1, 4-16:1) + phosphatidylcholine (1-16:0, 2-18:1) <-> cardiolipin (1-16:0, 2-16:1, 3-18:1, 4-16:1) + 1-acylglycerophosphocholine (16:0) in the mitochondrial membrane. MLCL (1-16:0, 2-16:1, 4-16:1):PC (1-16:0, 2-18:1) acyltransferase, mitochondrial membrane (EC 2.3.1.23), encoded by TAZ1 [YPR140W]. PMID 22345606.
- monolysocardiolipin (1-16:0, 2-16:1, 4-16:1) + phosphatidylcholine (1-16:1, 2-18:1) <-> cardiolipin (1-16:0, 2-16:1, 3-18:1, 4-16:1) + 1-acylglycerophosphocholine (16:1) in the mitochondrial membrane. MLCL (1-16:0, 2-16:1, 4-16:1):PC (1-16:1, 2-18:1) acyltransferase, mitochondrial membrane (EC 2.3.1.23), encoded by TAZ1 [YPR140W]. PMID 22345606.
- monolysocardiolipin (1-16:0, 2-16:1, 4-16:1) + phosphatidylcholine (1-18:1, 2-18:1) <-> cardiolipin (1-16:0, 2-16:1, 3-18:1, 4-16:1) + 1-acylglycerophosphocholine (18:1) in the mitochondrial membrane. MLCL (1-16:0, 2-16:1, 4-16:1):PC (1-18:1, 2-18:1) acyltransferase, mitochondrial membrane (EC 2.3.1.23), encoded by TAZ1 [YPR140W]. PMID 22345606.
- monolysocardiolipin (1-16:0, 2-16:1, 4-18:1) + phosphatidylcholine (1-18:1, 2-16:1) <-> cardiolipin (1-16:0, 2-16:1, 3-16:1, 4-18:1) + 1-acylglycerophosphocholine (18:1) in the mitochondrial membrane. MLCL (1-16:0, 2-16:1, 4-18:1):PC (1-18:1, 2-16:1) acyltransferase, mitochondrial membrane (EC 2.3.1.23), encoded by TAZ1 [YPR140W]. PMID 22345606.
- monolysocardiolipin (1-16:0, 2-16:1, 4-18:1) + phosphatidylcholine (1-16:0, 2-16:1) <-> cardiolipin (1-16:0, 2-16:1, 3-16:1, 4-18:1) + 1-acylglycerophosphocholine (16:0) in the mitochondrial membrane. MLCL (1-16:0, 2-16:1, 4-18:1):PC (1-16:0, 2-16:1) acyltransferase, mitochondrial membrane (EC 2.3.1.23), encoded by TAZ1 [YPR140W]. PMID 22345606.
- monolysocardiolipin (1-16:0, 2-16:1, 4-18:1) + phosphatidylcholine (1-16:1, 2-16:1) <-> cardiolipin (1-16:0, 2-16:1, 3-16:1, 4-18:1) + 1-acylglycerophosphocholine (16:1) in the mitochondrial membrane. MLCL (1-16:0, 2-16:1, 4-18:1):PC (1-16:1, 2-16:1) acyltransferase, mitochondrial membrane (EC 2.3.1.23), encoded by TAZ1 [YPR140W]. PMID 22345606.
- monolysocardiolipin (1-16:0, 2-16:1, 4-18:1) + phosphatidylcholine (1-18:0, 2-16:1) <-> cardiolipin (1-16:0, 2-16:1, 3-16:1, 4-18:1) + 1-acylglycerophosphocholine (18:0) in the mitochondrial membrane. MLCL (1-16:0, 2-16:1, 4-18:1):PC (1-18:0, 2-16:1) acyltransferase, mitochondrial membrane (EC 2.3.1.23), encoded by TAZ1 [YPR140W]. PMID 22345606.
- monolysocardiolipin (1-16:0, 2-16:1, 4-18:1) + phosphatidylcholine (1-18:0, 2-18:1) <-> 1-acylglycerophosphocholine (18:0) + cardiolipin (1-16:0, 2-16:1, 3-18:1, 4-18:1) in the mitochondrial membrane. MLCL (1-16:0, 2-16:1, 4-18:1):PC (1-18:0, 2-18:1) acyltransferase, mitochondrial membrane (EC 2.3.1.23), encoded by TAZ1 [YPR140W]. PMID 22345606.
- monolysocardiolipin (1-16:1, 2-16:1, 4-18:1) + phosphatidylcholine (1-18:0, 2-18:1) <-> 1-acylglycerophosphocholine (18:0) + cardiolipin (1-16:1, 2-16:1, 3-18:1, 4-18:1) in the mitochondrial membrane. MLCL (1-16:1, 2-16:1, 4-18:1):PC (1-18:0, 2-18:1) acyltransferase, mitochondrial membrane (EC 2.3.1.23), encoded by TAZ1 [YPR140W]. PMID 22345606.
- monolysocardiolipin (1-18:0, 2-16:1, 4-16:1) + phosphatidylcholine (1-18:0, 2-16:1) <-> cardiolipin (1-18:0, 2-16:1, 3-16:1, 4-16:1) + 1-acylglycerophosphocholine (18:0) in the mitochondrial membrane. MLCL (1-18:0, 2-16:1, 4-16:1):PC (1-18:0, 2-16:1) acyltransferase, mitochondrial membrane (EC 2.3.1.23), encoded by TAZ1 [YPR140W]. PMID 22345606.
- monolysocardiolipin (1-18:0, 2-16:1, 4-16:1) + phosphatidylcholine (1-16:0, 2-16:1) <-> cardiolipin (1-18:0, 2-16:1, 3-16:1, 4-16:1) + 1-acylglycerophosphocholine (16:0) in the mitochondrial membrane. MLCL (1-18:0, 2-16:1, 4-16:1):PC (1-16:0, 2-16:1) acyltransferase, mitochondrial membrane (EC 2.3.1.23), encoded by TAZ1 [YPR140W]. PMID 22345606.
- monolysocardiolipin (1-18:0, 2-16:1, 4-16:1) + phosphatidylcholine (1-16:1, 2-16:1) <-> cardiolipin (1-18:0, 2-16:1, 3-16:1, 4-16:1) + 1-acylglycerophosphocholine (16:1) in the mitochondrial membrane. MLCL (1-18:0, 2-16:1, 4-16:1):PC (1-16:1, 2-16:1) acyltransferase, mitochondrial membrane (EC 2.3.1.23), encoded by TAZ1 [YPR140W]. PMID 22345606.
- monolysocardiolipin (1-18:0, 2-16:1, 4-16:1) + phosphatidylcholine (1-18:1, 2-16:1) <-> cardiolipin (1-18:0, 2-16:1, 3-16:1, 4-16:1) + 1-acylglycerophosphocholine (18:1) in the mitochondrial membrane. MLCL (1-18:0, 2-16:1, 4-16:1):PC (1-18:1, 2-16:1) acyltransferase, mitochondrial membrane (EC 2.3.1.23), encoded by TAZ1 [YPR140W]. PMID 22345606.
- monolysocardiolipin (1-16:0, 2-16:1, 4-18:1) + phosphatidylcholine (1-18:1, 2-18:1) <-> 1-acylglycerophosphocholine (18:1) + cardiolipin (1-16:0, 2-16:1, 3-18:1, 4-18:1) in the mitochondrial membrane. MLCL (1-16:0, 2-16:1, 4-18:1):PC (1-18:1, 2-18:1) acyltransferase, mitochondrial membrane (EC 2.3.1.23), encoded by TAZ1 [YPR140W]. PMID 22345606.
- monolysocardiolipin (1-16:1, 2-16:1, 4-18:1) + phosphatidylcholine (1-18:1, 2-18:1) <-> 1-acylglycerophosphocholine (18:1) + cardiolipin (1-16:1, 2-16:1, 3-18:1, 4-18:1) in the mitochondrial membrane. MLCL (1-16:1, 2-16:1, 4-18:1):PC (1-18:1, 2-18:1) acyltransferase, mitochondrial membrane (EC 2.3.1.23), encoded by TAZ1 [YPR140W]. PMID 22345606.
- monolysocardiolipin (1-18:0, 2-16:1, 4-16:1) + phosphatidylcholine (1-18:1, 2-18:1) <-> cardiolipin (1-18:0, 2-16:1, 3-18:1, 4-16:1) + 1-acylglycerophosphocholine (18:1) in the mitochondrial membrane. MLCL (1-18:0, 2-16:1, 4-16:1):PC (1-18:1, 2-18:1) acyltransferase, mitochondrial membrane (EC 2.3.1.23), encoded by TAZ1 [YPR140W]. PMID 22345606.
- monolysocardiolipin (1-18:0, 2-16:1, 4-16:1) + phosphatidylcholine (1-16:0, 2-18:1) <-> cardiolipin (1-18:0, 2-16:1, 3-18:1, 4-16:1) + 1-acylglycerophosphocholine (16:0) in the mitochondrial membrane. MLCL (1-18:0, 2-16:1, 4-16:1):PC (1-16:0, 2-18:1) acyltransferase, mitochondrial membrane (EC 2.3.1.23), encoded by TAZ1 [YPR140W]. PMID 22345606.
- monolysocardiolipin (1-18:0, 2-16:1, 4-16:1) + phosphatidylcholine (1-16:1, 2-18:1) <-> cardiolipin (1-18:0, 2-16:1, 3-18:1, 4-16:1) + 1-acylglycerophosphocholine (16:1) in the mitochondrial membrane. MLCL (1-18:0, 2-16:1, 4-16:1):PC (1-16:1, 2-18:1) acyltransferase, mitochondrial membrane (EC 2.3.1.23), encoded by TAZ1 [YPR140W]. PMID 22345606.
- monolysocardiolipin (1-18:0, 2-16:1, 4-16:1) + phosphatidylcholine (1-18:0, 2-18:1) <-> cardiolipin (1-18:0, 2-16:1, 3-18:1, 4-16:1) + 1-acylglycerophosphocholine (18:0) in the mitochondrial membrane. MLCL (1-18:0, 2-16:1, 4-16:1):PC (1-18:0, 2-18:1) acyltransferase, mitochondrial membrane (EC 2.3.1.23), encoded by TAZ1 [YPR140W]. PMID 22345606.
- monolysocardiolipin (1-18:0, 2-16:1, 4-18:1) + phosphatidylcholine (1-18:0, 2-16:1) <-> cardiolipin (1-18:0, 2-16:1, 3-16:1, 4-18:1) + 1-acylglycerophosphocholine (18:0) in the mitochondrial membrane. MLCL (1-18:0, 2-16:1, 4-18:1):PC (1-18:0, 2-16:1) acyltransferase, mitochondrial membrane (EC 2.3.1.23), encoded by TAZ1 [YPR140W]. PMID 22345606.
- monolysocardiolipin (1-18:0, 2-16:1, 4-18:1) + phosphatidylcholine (1-16:0, 2-16:1) <-> cardiolipin (1-18:0, 2-16:1, 3-16:1, 4-18:1) + 1-acylglycerophosphocholine (16:0) in the mitochondrial membrane. MLCL (1-18:0, 2-16:1, 4-18:1):PC (1-16:0, 2-16:1) acyltransferase, mitochondrial membrane (EC 2.3.1.23), encoded by TAZ1 [YPR140W]. PMID 22345606.
- monolysocardiolipin (1-18:0, 2-16:1, 4-18:1) + phosphatidylcholine (1-16:1, 2-16:1) <-> cardiolipin (1-18:0, 2-16:1, 3-16:1, 4-18:1) + 1-acylglycerophosphocholine (16:1) in the mitochondrial membrane. MLCL (1-18:0, 2-16:1, 4-18:1):PC (1-16:1, 2-16:1) acyltransferase, mitochondrial membrane (EC 2.3.1.23), encoded by TAZ1 [YPR140W]. PMID 22345606.
- monolysocardiolipin (1-18:0, 2-16:1, 4-18:1) + phosphatidylcholine (1-18:1, 2-16:1) <-> cardiolipin (1-18:0, 2-16:1, 3-16:1, 4-18:1) + 1-acylglycerophosphocholine (18:1) in the mitochondrial membrane. MLCL (1-18:0, 2-16:1, 4-18:1):PC (1-18:1, 2-16:1) acyltransferase, mitochondrial membrane (EC 2.3.1.23), encoded by TAZ1 [YPR140W]. PMID 22345606.
- monolysocardiolipin (1-18:0, 2-16:1, 4-18:1) + phosphatidylcholine (1-18:1, 2-18:1) <-> 1-acylglycerophosphocholine (18:1) + cardiolipin (1-18:0, 2-16:1, 3-18:1, 4-18:1) in the mitochondrial membrane. MLCL (1-18:0, 2-16:1, 4-18:1):PC (1-18:1, 2-18:1) acyltransferase, mitochondrial membrane (EC 2.3.1.23), encoded by TAZ1 [YPR140W]. PMID 22345606.
- monolysocardiolipin (1-18:1, 2-16:1, 4-18:1) + phosphatidylcholine (1-18:1, 2-18:1) <-> 1-acylglycerophosphocholine (18:1) + cardiolipin (1-18:1, 2-16:1, 3-18:1, 4-18:1) in the mitochondrial membrane. MLCL (1-18:1, 2-16:1, 4-18:1):PC (1-18:1, 2-18:1) acyltransferase, mitochondrial membrane (EC 2.3.1.23), encoded by TAZ1 [YPR140W]. PMID 22345606.
- monolysocardiolipin (1-16:0, 2-18:1, 4-16:1) + phosphatidylcholine (1-18:1, 2-16:1) <-> cardiolipin (1-16:0, 2-18:1, 3-16:1, 4-16:1) + 1-acylglycerophosphocholine (18:1) in the mitochondrial membrane. MLCL (1-16:0, 2-18:1, 4-16:1):PC (1-18:1, 2-16:1) acyltransferase, mitochondrial membrane (EC 2.3.1.23), encoded by TAZ1 [YPR140W]. PMID 22345606.
- monolysocardiolipin (1-16:0, 2-18:1, 4-16:1) + phosphatidylcholine (1-16:0, 2-16:1) <-> cardiolipin (1-16:0, 2-18:1, 3-16:1, 4-16:1) + 1-acylglycerophosphocholine (16:0) in the mitochondrial membrane. MLCL (1-16:0, 2-18:1, 4-16:1):PC (1-16:0, 2-16:1) acyltransferase, mitochondrial membrane (EC 2.3.1.23), encoded by TAZ1 [YPR140W]. PMID 22345606.
- monolysocardiolipin (1-16:0, 2-18:1, 4-16:1) + phosphatidylcholine (1-16:1, 2-16:1) <-> cardiolipin (1-16:0, 2-18:1, 3-16:1, 4-16:1) + 1-acylglycerophosphocholine (16:1) in the mitochondrial membrane. MLCL (1-16:0, 2-18:1, 4-16:1):PC (1-16:1, 2-16:1) acyltransferase, mitochondrial membrane (EC 2.3.1.23), encoded by TAZ1 [YPR140W]. PMID 22345606.
- monolysocardiolipin (1-16:0, 2-18:1, 4-16:1) + phosphatidylcholine (1-18:0, 2-16:1) <-> cardiolipin (1-16:0, 2-18:1, 3-16:1, 4-16:1) + 1-acylglycerophosphocholine (18:0) in the mitochondrial membrane. MLCL (1-16:0, 2-18:1, 4-16:1):PC (1-18:0, 2-16:1) acyltransferase, mitochondrial membrane (EC 2.3.1.23), encoded by TAZ1 [YPR140W]. PMID 22345606.
- monolysocardiolipin (1-18:0, 2-16:1, 4-18:1) + phosphatidylcholine (1-18:0, 2-18:1) <-> 1-acylglycerophosphocholine (18:0) + cardiolipin (1-18:0, 2-16:1, 3-18:1, 4-18:1) in the mitochondrial membrane. MLCL (1-18:0, 2-16:1, 4-18:1):PC (1-18:0, 2-18:1) acyltransferase, mitochondrial membrane (EC 2.3.1.23), encoded by TAZ1 [YPR140W]. PMID 22345606.
- monolysocardiolipin (1-18:1, 2-16:1, 4-18:1) + phosphatidylcholine (1-18:0, 2-18:1) <-> 1-acylglycerophosphocholine (18:0) + cardiolipin (1-18:1, 2-16:1, 3-18:1, 4-18:1) in the mitochondrial membrane. MLCL (1-18:1, 2-16:1, 4-18:1):PC (1-18:0, 2-18:1) acyltransferase, mitochondrial membrane (EC 2.3.1.23), encoded by TAZ1 [YPR140W]. PMID 22345606.
- monolysocardiolipin (1-16:0, 2-18:1, 4-16:1) + phosphatidylcholine (1-18:0, 2-18:1) <-> cardiolipin (1-16:0, 2-18:1, 3-18:1, 4-16:1) + 1-acylglycerophosphocholine (18:0) in the mitochondrial membrane. MLCL (1-16:0, 2-18:1, 4-16:1):PC (1-18:0, 2-18:1) acyltransferase, mitochondrial membrane (EC 2.3.1.23), encoded by TAZ1 [YPR140W]. PMID 22345606.
- monolysocardiolipin (1-16:0, 2-18:1, 4-16:1) + phosphatidylcholine (1-16:0, 2-18:1) <-> cardiolipin (1-16:0, 2-18:1, 3-18:1, 4-16:1) + 1-acylglycerophosphocholine (16:0) in the mitochondrial membrane. MLCL (1-16:0, 2-18:1, 4-16:1):PC (1-16:0, 2-18:1) acyltransferase, mitochondrial membrane (EC 2.3.1.23), encoded by TAZ1 [YPR140W]. PMID 22345606.
- monolysocardiolipin (1-16:0, 2-18:1, 4-16:1) + phosphatidylcholine (1-16:1, 2-18:1) <-> cardiolipin (1-16:0, 2-18:1, 3-18:1, 4-16:1) + 1-acylglycerophosphocholine (16:1) in the mitochondrial membrane. MLCL (1-16:0, 2-18:1, 4-16:1):PC (1-16:1, 2-18:1) acyltransferase, mitochondrial membrane (EC 2.3.1.23), encoded by TAZ1 [YPR140W]. PMID 22345606.
- monolysocardiolipin (1-16:0, 2-18:1, 4-16:1) + phosphatidylcholine (1-18:1, 2-18:1) <-> cardiolipin (1-16:0, 2-18:1, 3-18:1, 4-16:1) + 1-acylglycerophosphocholine (18:1) in the mitochondrial membrane. MLCL (1-16:0, 2-18:1, 4-16:1):PC (1-18:1, 2-18:1) acyltransferase, mitochondrial membrane (EC 2.3.1.23), encoded by TAZ1 [YPR140W]. PMID 22345606.
- monolysocardiolipin (1-16:0, 2-18:1, 4-18:1) + phosphatidylcholine (1-18:1, 2-16:1) <-> cardiolipin (1-16:0, 2-18:1, 3-16:1, 4-18:1) + 1-acylglycerophosphocholine (18:1) in the mitochondrial membrane. MLCL (1-16:0, 2-18:1, 4-18:1):PC (1-18:1, 2-16:1) acyltransferase, mitochondrial membrane (EC 2.3.1.23), encoded by TAZ1 [YPR140W]. PMID 22345606.
- monolysocardiolipin (1-16:0, 2-18:1, 4-18:1) + phosphatidylcholine (1-16:0, 2-16:1) <-> cardiolipin (1-16:0, 2-18:1, 3-16:1, 4-18:1) + 1-acylglycerophosphocholine (16:0) in the mitochondrial membrane. MLCL (1-16:0, 2-18:1, 4-18:1):PC (1-16:0, 2-16:1) acyltransferase, mitochondrial membrane (EC 2.3.1.23), encoded by TAZ1 [YPR140W]. PMID 22345606.
- monolysocardiolipin (1-16:0, 2-18:1, 4-18:1) + phosphatidylcholine (1-16:1, 2-16:1) <-> cardiolipin (1-16:0, 2-18:1, 3-16:1, 4-18:1) + 1-acylglycerophosphocholine (16:1) in the mitochondrial membrane. MLCL (1-16:0, 2-18:1, 4-18:1):PC (1-16:1, 2-16:1) acyltransferase, mitochondrial membrane (EC 2.3.1.23), encoded by TAZ1 [YPR140W]. PMID 22345606.
- monolysocardiolipin (1-16:0, 2-18:1, 4-18:1) + phosphatidylcholine (1-18:0, 2-16:1) <-> cardiolipin (1-16:0, 2-18:1, 3-16:1, 4-18:1) + 1-acylglycerophosphocholine (18:0) in the mitochondrial membrane. MLCL (1-16:0, 2-18:1, 4-18:1):PC (1-18:0, 2-16:1) acyltransferase, mitochondrial membrane (EC 2.3.1.23), encoded by TAZ1 [YPR140W]. PMID 22345606.
- monolysocardiolipin (1-16:0, 2-18:1, 4-18:1) + phosphatidylcholine (1-18:0, 2-18:1) <-> 1-acylglycerophosphocholine (18:0) + cardiolipin (1-16:0, 2-18:1, 3-18:1, 4-18:1) in the mitochondrial membrane. MLCL (1-16:0, 2-18:1, 4-18:1):PC (1-18:0, 2-18:1) acyltransferase, mitochondrial membrane (EC 2.3.1.23), encoded by TAZ1 [YPR140W]. PMID 22345606.
- monolysocardiolipin (1-16:1, 2-18:1, 4-18:1) + phosphatidylcholine (1-18:0, 2-18:1) <-> 1-acylglycerophosphocholine (18:0) + cardiolipin (1-16:1, 2-18:1, 3-18:1, 4-18:1) in the mitochondrial membrane. MLCL (1-16:1, 2-18:1, 4-18:1):PC (1-18:0, 2-18:1) acyltransferase, mitochondrial membrane (EC 2.3.1.23), encoded by TAZ1 [YPR140W]. PMID 22345606.
- 1-acylglycerophosphocholine (18:0) + palmitoleoyl-CoA(4-) -> phosphatidylcholine (1-18:0, 2-16:1) + CoA in the mitochondrial membrane. lysoPC acyltransferase (1-18:0, 2-16:1), mitochondrial membrane, no gene assigned.
- 1-acylglycerophosphocholine (18:0) + oleoyl-CoA -> phosphatidylcholine (1-18:0, 2-18:1) + CoA in the mitochondrial membrane. lysoPC acyltransferase (1-18:0, 2-18:1), mitochondrial membrane, no gene assigned.
- monolysocardiolipin (1-16:1, 2-18:1, 4-18:1) + phosphatidylcholine (1-16:0, 2-18:1) <-> 1-acylglycerophosphocholine (16:0) + cardiolipin (1-16:1, 2-18:1, 3-18:1, 4-18:1) in the mitochondrial membrane. MLCL (1-16:1, 2-18:1, 4-18:1):PC (1-16:0, 2-18:1) acyltransferase, mitochondrial membrane (EC 2.3.1.23), encoded by TAZ1 [YPR140W]. PMID 22345606.
- monolysocardiolipin (2-18:1, 3-16:0, 4-16:1) + phosphatidylcholine (1-16:0, 2-18:1) <-> 1-acylglycerophosphocholine (16:0) + cardiolipin (1-18:1, 2-18:1, 3-16:0, 4-16:1) in the mitochondrial membrane. MLCL (2-18:1, 3-16:0, 4-16:1):PC (1-16:0, 2-18:1) acyltransferase, mitochondrial membrane (EC 2.3.1.23), encoded by TAZ1 [YPR140W]. PMID 22345606.
- monolysocardiolipin (2-18:1, 3-16:1, 4-16:1) + phosphatidylcholine (1-16:0, 2-18:1) <-> 1-acylglycerophosphocholine (16:0) + cardiolipin (1-18:1, 2-18:1, 3-16:1, 4-16:1) in the mitochondrial membrane. MLCL (2-18:1, 3-16:1, 4-16:1):PC (1-16:0, 2-18:1) acyltransferase, mitochondrial membrane (EC 2.3.1.23), encoded by TAZ1 [YPR140W]. PMID 22345606.
- monolysocardiolipin (2-18:1, 3-18:0, 4-16:1) + phosphatidylcholine (1-16:0, 2-18:1) <-> 1-acylglycerophosphocholine (16:0) + cardiolipin (1-18:1, 2-18:1, 3-18:0, 4-16:1) in the mitochondrial membrane. MLCL (2-18:1, 3-18:0, 4-16:1):PC (1-16:0, 2-18:1) acyltransferase, mitochondrial membrane (EC 2.3.1.23), encoded by TAZ1 [YPR140W]. PMID 22345606.
- monolysocardiolipin (2-18:1, 3-18:1, 4-16:1) + phosphatidylcholine (1-16:0, 2-18:1) <-> 1-acylglycerophosphocholine (16:0) + cardiolipin (1-18:1, 2-18:1, 3-18:1, 4-16:1) in the mitochondrial membrane. MLCL (2-18:1, 3-18:1, 4-16:1):PC (1-16:0, 2-18:1) acyltransferase, mitochondrial membrane (EC 2.3.1.23), encoded by TAZ1 [YPR140W]. PMID 22345606.
- monolysocardiolipin (2-18:1, 3-16:0, 4-18:1) + phosphatidylcholine (1-16:0, 2-18:1) <-> 1-acylglycerophosphocholine (16:0) + cardiolipin (1-18:1, 2-18:1, 3-16:0, 4-18:1) in the mitochondrial membrane. MLCL (2-18:1, 3-16:0, 4-18:1):PC (1-16:0, 2-18:1) acyltransferase, mitochondrial membrane (EC 2.3.1.23), encoded by TAZ1 [YPR140W]. PMID 22345606.
- monolysocardiolipin (2-18:1, 3-16:1, 4-18:1) + phosphatidylcholine (1-16:0, 2-18:1) <-> 1-acylglycerophosphocholine (16:0) + cardiolipin (1-18:1, 2-18:1, 3-16:1, 4-18:1) in the mitochondrial membrane. MLCL (2-18:1, 3-16:1, 4-18:1):PC (1-16:0, 2-18:1) acyltransferase, mitochondrial membrane (EC 2.3.1.23), encoded by TAZ1 [YPR140W]. PMID 22345606.
- monolysocardiolipin (1-16:0, 2-16:1, 4-18:1) + phosphatidylcholine (1-16:0, 2-18:1) <-> 1-acylglycerophosphocholine (16:0) + cardiolipin (1-16:0, 2-16:1, 3-18:1, 4-18:1) in the mitochondrial membrane. MLCL (1-16:0, 2-16:1, 4-18:1):PC (1-16:0, 2-18:1) acyltransferase, mitochondrial membrane (EC 2.3.1.23), encoded by TAZ1 [YPR140W]. PMID 22345606.
- monolysocardiolipin (1-16:1, 2-16:1, 4-18:1) + phosphatidylcholine (1-16:0, 2-18:1) <-> 1-acylglycerophosphocholine (16:0) + cardiolipin (1-16:1, 2-16:1, 3-18:1, 4-18:1) in the mitochondrial membrane. MLCL (1-16:1, 2-16:1, 4-18:1):PC (1-16:0, 2-18:1) acyltransferase, mitochondrial membrane (EC 2.3.1.23), encoded by TAZ1 [YPR140W]. PMID 22345606.
- monolysocardiolipin (1-18:0, 2-16:1, 4-18:1) + phosphatidylcholine (1-16:0, 2-18:1) <-> 1-acylglycerophosphocholine (16:0) + cardiolipin (1-18:0, 2-16:1, 3-18:1, 4-18:1) in the mitochondrial membrane. MLCL (1-18:0, 2-16:1, 4-18:1):PC (1-16:0, 2-18:1) acyltransferase, mitochondrial membrane (EC 2.3.1.23), encoded by TAZ1 [YPR140W]. PMID 22345606.
- monolysocardiolipin (1-18:1, 2-16:1, 4-18:1) + phosphatidylcholine (1-16:0, 2-18:1) <-> 1-acylglycerophosphocholine (16:0) + cardiolipin (1-18:1, 2-16:1, 3-18:1, 4-18:1) in the mitochondrial membrane. MLCL (1-18:1, 2-16:1, 4-18:1):PC (1-16:0, 2-18:1) acyltransferase, mitochondrial membrane (EC 2.3.1.23), encoded by TAZ1 [YPR140W]. PMID 22345606.
- monolysocardiolipin (1-16:0, 2-18:1, 4-18:1) + phosphatidylcholine (1-16:0, 2-18:1) <-> 1-acylglycerophosphocholine (16:0) + cardiolipin (1-16:0, 2-18:1, 3-18:1, 4-18:1) in the mitochondrial membrane. MLCL (1-16:0, 2-18:1, 4-18:1):PC (1-16:0, 2-18:1) acyltransferase, mitochondrial membrane (EC 2.3.1.23), encoded by TAZ1 [YPR140W]. PMID 22345606.
- 1-acylglycerophosphocholine (16:0) + palmitoleoyl-CoA(4-) -> phosphatidylcholine (1-16:0, 2-16:1) + CoA in the mitochondrial membrane. lysoPC acyltransferase (1-16:0, 2-16:1), mitochondrial membrane, no gene assigned.
- 1-acylglycerophosphocholine (16:0) + oleoyl-CoA -> phosphatidylcholine (1-16:0, 2-18:1) + CoA in the mitochondrial membrane. lysoPC acyltransferase (1-16:0, 2-18:1), mitochondrial membrane, no gene assigned.
- monolysocardiolipin (1-16:0, 2-18:1, 4-18:1) + phosphatidylcholine (1-16:1, 2-18:1) <-> 1-acylglycerophosphocholine (16:1) + cardiolipin (1-16:0, 2-18:1, 3-18:1, 4-18:1) in the mitochondrial membrane. MLCL (1-16:0, 2-18:1, 4-18:1):PC (1-16:1, 2-18:1) acyltransferase, mitochondrial membrane (EC 2.3.1.23), encoded by TAZ1 [YPR140W]. PMID 22345606.
- monolysocardiolipin (2-18:1, 3-16:0, 4-16:1) + phosphatidylcholine (1-16:1, 2-18:1) <-> 1-acylglycerophosphocholine (16:1) + cardiolipin (1-18:1, 2-18:1, 3-16:0, 4-16:1) in the mitochondrial membrane. MLCL (2-18:1, 3-16:0, 4-16:1):PC (1-16:1, 2-18:1) acyltransferase, mitochondrial membrane (EC 2.3.1.23), encoded by TAZ1 [YPR140W]. PMID 22345606.
- monolysocardiolipin (2-18:1, 3-16:1, 4-16:1) + phosphatidylcholine (1-16:1, 2-18:1) <-> 1-acylglycerophosphocholine (16:1) + cardiolipin (1-18:1, 2-18:1, 3-16:1, 4-16:1) in the mitochondrial membrane. MLCL (2-18:1, 3-16:1, 4-16:1):PC (1-16:1, 2-18:1) acyltransferase, mitochondrial membrane (EC 2.3.1.23), encoded by TAZ1 [YPR140W]. PMID 22345606.
- monolysocardiolipin (2-18:1, 3-18:0, 4-16:1) + phosphatidylcholine (1-16:1, 2-18:1) <-> 1-acylglycerophosphocholine (16:1) + cardiolipin (1-18:1, 2-18:1, 3-18:0, 4-16:1) in the mitochondrial membrane. MLCL (2-18:1, 3-18:0, 4-16:1):PC (1-16:1, 2-18:1) acyltransferase, mitochondrial membrane (EC 2.3.1.23), encoded by TAZ1 [YPR140W]. PMID 22345606.
- monolysocardiolipin (2-18:1, 3-18:1, 4-16:1) + phosphatidylcholine (1-16:1, 2-18:1) <-> 1-acylglycerophosphocholine (16:1) + cardiolipin (1-18:1, 2-18:1, 3-18:1, 4-16:1) in the mitochondrial membrane. MLCL (2-18:1, 3-18:1, 4-16:1):PC (1-16:1, 2-18:1) acyltransferase, mitochondrial membrane (EC 2.3.1.23), encoded by TAZ1 [YPR140W]. PMID 22345606.
- monolysocardiolipin (2-18:1, 3-16:0, 4-18:1) + phosphatidylcholine (1-16:1, 2-18:1) <-> 1-acylglycerophosphocholine (16:1) + cardiolipin (1-18:1, 2-18:1, 3-16:0, 4-18:1) in the mitochondrial membrane. MLCL (2-18:1, 3-16:0, 4-18:1):PC (1-16:1, 2-18:1) acyltransferase, mitochondrial membrane (EC 2.3.1.23), encoded by TAZ1 [YPR140W]. PMID 22345606.
- monolysocardiolipin (2-18:1, 3-16:1, 4-18:1) + phosphatidylcholine (1-16:1, 2-18:1) <-> 1-acylglycerophosphocholine (16:1) + cardiolipin (1-18:1, 2-18:1, 3-16:1, 4-18:1) in the mitochondrial membrane. MLCL (2-18:1, 3-16:1, 4-18:1):PC (1-16:1, 2-18:1) acyltransferase, mitochondrial membrane (EC 2.3.1.23), encoded by TAZ1 [YPR140W]. PMID 22345606.
- monolysocardiolipin (1-16:0, 2-16:1, 4-18:1) + phosphatidylcholine (1-16:1, 2-18:1) <-> 1-acylglycerophosphocholine (16:1) + cardiolipin (1-16:0, 2-16:1, 3-18:1, 4-18:1) in the mitochondrial membrane. MLCL (1-16:0, 2-16:1, 4-18:1):PC (1-16:1, 2-18:1) acyltransferase, mitochondrial membrane (EC 2.3.1.23), encoded by TAZ1 [YPR140W]. PMID 22345606.
- monolysocardiolipin (1-16:1, 2-16:1, 4-18:1) + phosphatidylcholine (1-16:1, 2-18:1) <-> 1-acylglycerophosphocholine (16:1) + cardiolipin (1-16:1, 2-16:1, 3-18:1, 4-18:1) in the mitochondrial membrane. MLCL (1-16:1, 2-16:1, 4-18:1):PC (1-16:1, 2-18:1) acyltransferase, mitochondrial membrane (EC 2.3.1.23), encoded by TAZ1 [YPR140W]. PMID 22345606.
- monolysocardiolipin (1-18:0, 2-16:1, 4-18:1) + phosphatidylcholine (1-16:1, 2-18:1) <-> 1-acylglycerophosphocholine (16:1) + cardiolipin (1-18:0, 2-16:1, 3-18:1, 4-18:1) in the mitochondrial membrane. MLCL (1-18:0, 2-16:1, 4-18:1):PC (1-16:1, 2-18:1) acyltransferase, mitochondrial membrane (EC 2.3.1.23), encoded by TAZ1 [YPR140W]. PMID 22345606.
- monolysocardiolipin (1-18:1, 2-16:1, 4-18:1) + phosphatidylcholine (1-16:1, 2-18:1) <-> 1-acylglycerophosphocholine (16:1) + cardiolipin (1-18:1, 2-16:1, 3-18:1, 4-18:1) in the mitochondrial membrane. MLCL (1-18:1, 2-16:1, 4-18:1):PC (1-16:1, 2-18:1) acyltransferase, mitochondrial membrane (EC 2.3.1.23), encoded by TAZ1 [YPR140W]. PMID 22345606.
- monolysocardiolipin (1-16:1, 2-18:1, 4-18:1) + phosphatidylcholine (1-16:1, 2-18:1) <-> 1-acylglycerophosphocholine (16:1) + cardiolipin (1-16:1, 2-18:1, 3-18:1, 4-18:1) in the mitochondrial membrane. MLCL (1-16:1, 2-18:1, 4-18:1):PC (1-16:1, 2-18:1) acyltransferase, mitochondrial membrane (EC 2.3.1.23), encoded by TAZ1 [YPR140W]. PMID 22345606.
- 1-acylglycerophosphocholine (16:1) + palmitoleoyl-CoA(4-) -> phosphatidylcholine (1-16:1, 2-16:1) + CoA in the mitochondrial membrane. lysoPC acyltransferase (1-16:1, 2-16:1), mitochondrial membrane, no gene assigned.
- 1-acylglycerophosphocholine (16:1) + oleoyl-CoA -> phosphatidylcholine (1-16:1, 2-18:1) + CoA in the mitochondrial membrane. lysoPC acyltransferase (1-16:1, 2-18:1), mitochondrial membrane, no gene assigned.
- monolysocardiolipin (1-16:1, 2-18:1, 4-18:1) + phosphatidylcholine (1-18:1, 2-18:1) <-> 1-acylglycerophosphocholine (18:1) + cardiolipin (1-16:1, 2-18:1, 3-18:1, 4-18:1) in the mitochondrial membrane. MLCL (1-16:1, 2-18:1, 4-18:1):PC (1-18:1, 2-18:1) acyltransferase, mitochondrial membrane (EC 2.3.1.23), encoded by TAZ1 [YPR140W]. PMID 22345606.
- monolysocardiolipin (1-16:0, 2-18:1, 4-18:1) + phosphatidylcholine (1-18:1, 2-18:1) <-> 1-acylglycerophosphocholine (18:1) + cardiolipin (1-16:0, 2-18:1, 3-18:1, 4-18:1) in the mitochondrial membrane. MLCL (1-16:0, 2-18:1, 4-18:1):PC (1-18:1, 2-18:1) acyltransferase, mitochondrial membrane (EC 2.3.1.23), encoded by TAZ1 [YPR140W]. PMID 22345606.
- 1-acylglycerophosphocholine (18:1) + palmitoleoyl-CoA(4-) -> phosphatidylcholine (1-18:1, 2-16:1) + CoA in the mitochondrial membrane. lysoPC acyltransferase (1-18:1, 2-16:1), mitochondrial membrane, no gene assigned.
- 1-acylglycerophosphocholine (18:1) + oleoyl-CoA -> phosphatidylcholine (1-18:1, 2-18:1) + CoA in the mitochondrial membrane. lysoPC acyltransferase (1-18:1, 2-18:1), mitochondrial membrane, no gene assigned.